One subsystem of 1316411.3 (emmamglass/PATHGENN), a genome-scale metabolic model of Streptococcus sp. HSISS2: 9 reactions and 7 genes.
The model file names no subsystems; reactions are grouped by the subsystem or pathway that their identifiers have in BiGG, VMH, KEGG or MetaCyc, so a group may be only a fragment of its pathway.
Identifiers like ral:Rumal_0207 are KEGG genes, often of other species, which seem to stand in for this genome's matching genes.

reaction | equation | compartment | EC | gene rule | PMID
R07501 | 2-Methyl-6-phytylquinol + S-Adenosyl-L-methionine => 2,3-Dimethyl-5-phytylquinol + S-Adenosyl-homocysteine + H+ | cytosol | 2.1.1.-, 2.1.1.295 | ral:Rumal_0207 | -
R08774 | 2-Polyprenyl-6-methoxy-1,4-benzoquinone + S-Adenosyl-L-methionine <=> 2-Polyprenyl-3-methyl-6-methoxy-1,4-benzoquinone + S-Adenosyl-homocysteine + H+ | cytosol | 2.1.1.201 | mara:D0851_03065 | -
S-Adenosyl-L-Methione:Demethylmenaquinone Methyltransferase | 2dmmq7 + S-Adenosyl-L-methionine <=> mql7 + S-Adenosyl-homocysteine + H+ | cytosol | 2.1.1.163 | mara:D0851_03065 | -
S-adenosyl-L-methione:demethylmenaquinol methyltransferase | Demethylmenaquinol + S-Adenosyl-L-methionine <=> Menaquinol + S-Adenosyl-homocysteine + H+ | cytosol | 2.1.1.163 | mara:D0851_03065 | -
Nadh:Menaquinone Oxidoreductase | NADH + H+ + mql7 <=> NAD + Menaquinol | cytosol | 1.6.5.2 | scf:Spaf_0267 or seqi:A6J79_01940 | -
rxn03397_c | 2-Octaprenyl-6-methoxy-1,4-benzoquinone + S-Adenosyl-L-methionine => 2-Octaprenyl-3-methyl-6-methoxy-1,4-benzoquinone + S-Adenosyl-homocysteine + H+ | cytosol | 2.1.1.201 | mara:D0851_03065 | -
rxn04674 | Demethylphylloquinone + S-Adenosyl-L-methionine => Vitamin K1 + S-Adenosyl-homocysteine + H+ | cytosol | 2.1.1.163 | mara:D0851_03065 | -
Tyrosine Transaminase | L-Tyrosine + 2-Oxoglutarate <=> L-Glutamate + p-hydroxyphenylpyruvate | cytosol | 2.6.1.1, 2.6.1.5, 2.6.1.57 | mdv:C5Q96_00430 or tba:TERMP_01282 | -
4-Hydroxybenzoyl-CoA hydrolase | 4-Hydroxybenzoyl-CoA + H2O => 4-Hydroxybenzoate + CoA + H+ | cytosol | 3.1.2.23 | pbb:AKN87_06390 | -

Subsystem: Ubiquinone and other terpenoid-quinone biosynthesis